Cardiolipin Biosynthesis CL(14:0/a-17:0/23:0/24:0) (PW204483)

Organism: Homo sapiens
Category: Metabolic

Summary:
Cardiolipin (CL) is an important component of the inner mitochondrial membrane where it constitutes about 20% of the total lipid composition. It is essential for the optimal function of numerous enzymes that are involved in mitochondrial energy metabolism (Wikipedia). Cardiolipin biosynthesis occurs mainly in the mitochondria, but there also exists an alternative synthesis route for CDP-diacylglycerol that takes place in the endoplasmic reticulum. This second route may supplement this pathway. All membrane-localized enzymes are coloured dark green in the image. First, dihydroxyacetone phosphate (or glycerone phosphate) from glycolysis is used by the cytosolic enzyme glycerol-3-phosphate dehydrogenase [NAD(+)] to synthesize sn-glycerol 3-phosphate. Second, the mitochondrial outer membrane enzyme glycerol-3-phosphate acyltransferase esterifies an acyl-group to the sn-1 position of sn-glycerol 3-phosphate to form 1-acyl-sn-glycerol 3-phosphate (lysophosphatidic acid or LPA). Third, the enzyme 1-acyl-sn-glycerol-3-phosphate acyltransferase converts LPA into phosphatidic acid (PA or 1,2-diacyl-sn-glycerol 3-phosphate) by esterifying an acyl-group to the sn-2 position of the glycerol backbone. PA is then transferred to the inner mitochondrial membrane to continue cardiolipin synthesis. Fourth, magnesium-dependent phosphatidate cytidylyltransferase catalyzes the conversion of PA into CDP-diacylglycerol. Fifth, CDP-diacylglycerol--glycerol-3-phosphate 3-phosphatidyltransferase synthesizes phosphatidylglycerophosphate (PGP). Sixth, phosphatidylglycerophosphatase and protein-tyrosine phosphatase dephosphorylates PGP to form phosphatidylglycerol (PG). Last, cardiolipin synthase catalyzes the synthesis of cardiolipin by transferring a phosphatidyl group from a second CDP-diacylglycerol to PG. It requires a divalent metal cation cofactor.

References:
PMID 16678169, PMID 21173190, PMID 22409430, PMID 18238778